Terpenoid backbone biosynthesis - Janthinobacterium sp. 17J80-10
KEGG pathway jaj00900
Organism: Janthinobacterium sp. 17J80-10 (Prokaryotes > Bacteria > Betaproteobacteria > Janthinobacterium)
The steps and any description are KEGG's general ones. This genome's genes are matched to them by orthology.
Class: Metabolism > Metabolism of terpenoids and polyketides

C5 isoprenoid biosynthesis, non-mevalonate pathway (module M00096, partly present)
Step 1: D-Glyceraldehyde 3-phosphate + Pyruvate <=> 1-Deoxy-D-xylulose 5-phosphate. Pyruvate + D-Glyceraldehyde 3-phosphate <=> 1-Deoxy-D-xylulose 5-phosphate + CO2 (R05636, EC 2.2.1.7). Catalysed by 1-deoxy-D-xylulose-5-phosphate synthase: EKL02_16880.
Step 2: 1-Deoxy-D-xylulose 5-phosphate => 2-C-Methyl-D-erythritol 4-phosphate. 2-C-Methyl-D-erythritol 4-phosphate + NADP+ <=> 1-Deoxy-D-xylulose 5-phosphate + NADPH + H+ (R05688, EC 1.1.1.267). Catalysed by 1-deoxy-D-xylulose-5-phosphate reductoisomerase: EKL02_10775.
Step 3: 2-C-Methyl-D-erythritol 4-phosphate => 4-(Cytidine 5'-diphospho)-2-C-methyl-D-erythritol. 2-C-Methyl-D-erythritol 4-phosphate + CTP <=> 4-(Cytidine 5'-diphospho)-2-C-methyl-D-erythritol + Diphosphate (R05633, EC 2.7.7.60). Catalysed by 2-C-methyl-D-erythritol 4-phosphate cytidylyltransferase: EKL02_11080.
Step 4: 4-(Cytidine 5'-diphospho)-2-C-methyl-D-erythritol => 2-Phospho-4-(cytidine 5'-diphospho)-2-C-methyl-D-erythritol. 4-(Cytidine 5'-diphospho)-2-C-methyl-D-erythritol + ATP <=> 2-Phospho-4-(cytidine 5'-diphospho)-2-C-methyl-D-erythritol + ADP (R05634, EC 2.7.1.148). Catalysed by 4-diphosphocytidyl-2-C-methyl-D-erythritol kinase: EKL02_03845.
Step 5: 2-Phospho-4-(cytidine 5'-diphospho)-2-C-methyl-D-erythritol => 2-C-Methyl-D-erythritol 2,4-cyclodiphosphate. 2-Phospho-4-(cytidine 5'-diphospho)-2-C-methyl-D-erythritol <=> 2-C-Methyl-D-erythritol 2,4-cyclodiphosphate + CMP (R05637, EC 4.6.1.12). Catalysed by 2-C-methyl-D-erythritol 2,4-cyclodiphosphate synthase: EKL02_11075.
Step 6: 2-C-Methyl-D-erythritol 2,4-cyclodiphosphate => 1-Hydroxy-2-methyl-2-butenyl 4-diphosphate. 2-C-Methyl-D-erythritol 2,4-cyclodiphosphate + 2 Reduced ferredoxin <=> 1-Hydroxy-2-methyl-2-butenyl 4-diphosphate + H2O + 2 Oxidized ferredoxin (R08689, EC 1.17.7.1). Catalysed by (E)-4-hydroxy-3-methylbut-2-enyl-diphosphate synthase: EKL02_12070. Alternatively: 1-Hydroxy-2-methyl-2-butenyl 4-diphosphate + H2O + Oxidized flavodoxin <=> 2-C-Methyl-D-erythritol 2,4-cyclodiphosphate + Reduced flavodoxin (R10859, EC 1.17.7.3). Catalysed by (E)-4-hydroxy-3-methylbut-2-enyl-diphosphate synthase: EKL02_12070.
Step 7: 1-Hydroxy-2-methyl-2-butenyl 4-diphosphate => Isopentenyl diphosphate. 1-Hydroxy-2-methyl-2-butenyl 4-diphosphate + 2 Reduced ferredoxin + 2 H+ <=> Isopentenyl diphosphate + 2 Oxidized ferredoxin + H2O (R05884, EC 1.17.7.4). Catalysed by 4-hydroxy-3-methylbut-2-en-1-yl diphosphate reductase: EKL02_14725.
Step 8: Isopentenyl diphosphate <=> Dimethylallyl diphosphate. Reaction R01123. No gene is listed for this step.

C10-C20 isoprenoid biosynthesis, bacteria (module M00364, partly present)
Step 1: Dimethylallyl diphosphate + Isopentenyl diphosphate => Geranyl diphosphate. Dimethylallyl diphosphate + Isopentenyl diphosphate <=> Diphosphate + Geranyl diphosphate (R01658, EC 2.5.1.1). Catalysed by farnesyl diphosphate synthase: EKL02_16885.
Step 2: Geranyl diphosphate + Isopentenyl diphosphate => trans,trans-Farnesyl diphosphate. Geranyl diphosphate + Isopentenyl diphosphate <=> Diphosphate + trans,trans-Farnesyl diphosphate (R02003, EC 2.5.1.10). Catalysed by farnesyl diphosphate synthase: EKL02_16885.
Step 3: trans,trans-Farnesyl diphosphate + Isopentenyl diphosphate => Geranylgeranyl diphosphate. Reaction R02061. No gene is listed for this step.

Further reactions
  Acetyl-CoA <=> Acetoacetyl-CoA. 2 Acetyl-CoA <=> CoA + Acetoacetyl-CoA (R00238, EC 2.3.1.9). Catalysed by acetyl-CoA C-acetyltransferase: EKL02_00490, EKL02_07965, EKL02_15315.
  (S)-3-Hydroxy-3-methylglutaryl-CoA <=> (R)-Mevalonate. (R)-Mevalonate + CoA + 2 NAD+ <=> (S)-3-Hydroxy-3-methylglutaryl-CoA + 2 NADH + 2 H+ (R02081, EC 1.1.1.88). Catalysed by hydroxymethylglutaryl-CoA reductase: EKL02_01940.
  trans-Anhydromevalonate 5-phosphate => Isopentenyl phosphate. trans-Anhydromevalonate 5-phosphate <=> Isopentenyl phosphate + CO2 (R12895, EC 4.1.1.126). Catalysed by flavin prenyltransferase: EKL02_17470.
  1-Hydroxy-2-methyl-2-butenyl 4-diphosphate => Dimethylallyl diphosphate. Dimethylallyl diphosphate + 2 Oxidized ferredoxin + H2O <=> 1-Hydroxy-2-methyl-2-butenyl 4-diphosphate + 2 Reduced ferredoxin + 2 H+ (R08210, EC 1.17.7.4). Catalysed by 4-hydroxy-3-methylbut-2-en-1-yl diphosphate reductase: EKL02_14725.
  trans,trans-Farnesyl diphosphate => di-trans,poly-cis-Undecaprenyl diphosphate. trans,trans-Farnesyl diphosphate + 8 Isopentenyl diphosphate <=> di-trans,poly-cis-Undecaprenyl diphosphate + 8 Diphosphate (R06447, EC 2.5.1.31). Catalysed by undecaprenyl diphosphate synthase: uppS (EKL02_10785).
  trans,trans-Farnesyl diphosphate => all-trans-Octaprenyl diphosphate. trans,trans-Farnesyl diphosphate + 5 Isopentenyl diphosphate <=> all-trans-Octaprenyl diphosphate + 5 Diphosphate (R09248, EC 2.5.1.90). Catalysed by octaprenyl-diphosphate synthase: EKL02_04525.
  S-Farnesyl protein => Protein C-terminal S-farnesyl-L-cysteine. S-Farnesyl protein + H2O <=> Protein C-terminal S-farnesyl-L-cysteine + Peptide (R09845, EC 3.4.24.84). Catalysed by STE24 endopeptidase: EKL02_14460.
